Reactions with no subsystem in an organism or community that the file does not name (part 2 of 3)
Subsystem of GCA_003269275.1 (dienerlab/2026_strain_course), a genome-scale metabolic model of an organism or community that the file does not name. It holds 400 reactions and 94 genes.

- H+ [extracellular space] + Guanosine [periplasm] <-> H+ [cytosol] + Guanosine [cytosol]. transport of guanosine [extraorganism-cytosol](secondary symport), encoded by QLTS01000006_1_31.
- L-Malate [extracellular space] + 2 Na+ [extracellular space] <-> L-Malate [cytosol] + 2 Na+ [cytosol]. Na+/malate symporter, encoded by QLTS01000001_1_263 or QLTS01000001_1_420.
- 2 H+ [extracellular space] + L-Malate [extracellular space] <-> 2 H+ [cytosol] + L-Malate [cytosol]. Maltose permease MAL31 (EC 2.A.56.-.-), encoded by QLTS01000001_1_263 or QLTS01000001_1_420.
- H+ [extracellular space] + L-Malate [periplasm] <-> H+ [cytosol] + L-Malate [cytosol]. transport of malate [extraorganism-cytosol](secondary symport) TDT family, encoded by QLTS01000001_1_263 or QLTS01000001_1_420.
- Phosphate [extracellular space] + 2 Na+ [extracellular space] <-> Phosphate [cytosol] + 2 Na+ [cytosol]. phosphate Na+ symporter, no gene assigned.
- H2O [cytosol] + ATP [cytosol] + L-Methionine [extracellular space] -> Phosphate [cytosol] + H+ [cytosol] + ADP [cytosol] + L-Methionine [cytosol]. nonpolar-amino-acid-transporting ATPase (EC 3.6.3.22), encoded by QLTS01000003_1_146 or QLTS01000008_1_50 or QLTS01000008_1_52 or QLTS01000013_1_7.
- H2O [cytosol] + ATP [cytosol] + BIOT [extracellular space] -> Phosphate [cytosol] + H+ [cytosol] + ADP [cytosol] + BIOT [cytosol]. Biotin ABC transporter, no gene assigned.
- H+ [extracellular space] + PAN [extracellular space] <-> H+ [cytosol] + PAN [cytosol]. Pantothenate reversible transport via proton symport, encoded by QLTS01000001_1_295.
- Na+ [extracellular space] + PAN [extracellular space] <-> PAN [cytosol] + Na+ [cytosol]. Pantothenate sodium symporter (periplasm), encoded by QLTS01000001_1_295.
- Phosphate [extracellular space] + 2 H+ [extracellular space] <-> Phosphate [cytosol] + 2 H+ [cytosol]. Inorganic phosphate transporter (EC 2.A.20.-.-), no gene assigned.
- NH3 [extracellular space] <-> NH3 [cytosol]. Ammonia transport via diffusion, no gene assigned.
- H+ [extracellular space] + Acetate [extracellular space] <-> H+ [cytosol] + Acetate [cytosol]. acetate reversible transport via proton symport (EC 2.A.1.13.-), encoded by QLTS01000001_1_228 or QLTS01000001_1_645.
- Na+ [extracellular space] + Acetate [extracellular space] <-> Acetate [cytosol] + Na+ [cytosol]. Na+/Acetate symport (periplasm), encoded by QLTS01000001_1_228 or QLTS01000001_1_645.
- 2 H+ [extracellular space] + 2-Oxoglutarate [extracellular space] <-> 2 H+ [cytosol] + 2-Oxoglutarate [cytosol]. Transport of a-ketoglutarate, extracellular (EC 2.A.1.6.-), encoded by QLTS01000015_1_17.
- H+ + 2-Oxoglutarate + Isochorismate -> CO2 + Pyruvate + SHCHC in the cytosol. menaquinone biosynthesis protein-related (EC 2.2.1.9), no gene assigned.
- SHCHC -> H2O + Succinylbenzoate in the cytosol. (1R,6R)-6-hydroxy-2-succinylcyclohexa-2,4-diene-1-carboxylate hydrolyase (2-succinylbenzoate-forming) (EC 4.2.1.113), no gene assigned.
- H+ + CoA + Homocitrate <-> H2O + 2-Oxoglutarate + Acetyl-CoA in the cytosol. acetyl-CoA:2-oxoglutarate C-acetyltransferase (thioester-hydrolysing, carboxymethyl forming) (EC 2.3.3.14), no gene assigned.
- Malyl-CoA <-> Glyoxalate + Acetyl-CoA in the cytosol. (3S)-3-carboxy-3-hydroxypropanoyl-CoA glyoxylate-lyase (acetyl-CoA-forming) (EC 4.1.3.24), no gene assigned.
- Glyoxalate + NADP + CoA <-> NADPH + Oxalyl-CoA in the cytosol. Glyoxylate:NADP+ oxidoreductase (CoA-oxalylating) (EC 1.2.1.17), no gene assigned.
- H+ + Oxalate + Succinyl-CoA <-> Succinate + Oxalyl-CoA in the cytosol. Succinyl-CoA:oxalate CoA-transferase (EC 2.8.3.2), no gene assigned.
- 2 H+ [extracellular space] + Succinate [extracellular space] <-> 2 H+ [cytosol] + Succinate [cytosol]. Transport of succinate, extracellular (EC 2.A.56.-.-), encoded by QLTS01000001_1_263 or QLTS01000001_1_420.
- Succinate [cytosol] + H+ [extracellular space] -> H+ [cytosol] + Succinate [extracellular space]. succinate transport out via proton antiport (periplasm), encoded by QLTS01000001_1_263 or QLTS01000001_1_420.
- H+ + Oxalyl-CoA -> CO2 + Formyl-CoA in the cytosol. oxalyl-CoA carboxy-lyase (formyl-CoA-forming) (EC 4.1.1.8), no gene assigned.
- Oxalate + Formyl-CoA <-> Formate + Oxalyl-CoA in the cytosol. formyl-CoA:oxalate CoA-transferase (EC 2.8.3.16), no gene assigned.
- H+ [extracellular space] + Formate [extracellular space] <-> H+ [cytosol] + Formate [cytosol]. formate transport in via proton symport, encoded by QLTS01000002_1_159.
- Formate [cytosol] + H+ [extracellular space] -> H+ [cytosol] + Formate [extracellular space]. formate transport out via proton antiport, encoded by QLTS01000002_1_159.
- Formate [cytosol] + H+ [extracellular space] + Oxalate [extracellular space] <-> H+ [cytosol] + Oxalate [cytosol] + Formate [extracellular space]. oxalate formate antiporter, encoded by QLTS01000002_1_159.
- 2 H+ [extracellular space] + Oxalate [extracellular space] <-> 2 H+ [cytosol] + Oxalate [cytosol]. Oxalate transport via proton symport, encoded by QLTS01000002_1_159.
- Phosphoenolpyruvate [cytosol] + CELB [extracellular space] -> Pyruvate [cytosol] + cellobiose 6-phoshate [cytosol]. cellobiose transport via PEP:Pyr PTS, encoded by QLTS01000001_1_331 or QLTS01000006_1_47.
- H2O [cytosol] + ATP [cytosol] + Fe2+ [extracellular space] -> Phosphate [cytosol] + H+ [cytosol] + ADP [cytosol] + Fe2+ [cytosol]. iron (II) transport via ABC system, encoded by QLTS01000001_1_549 or QLTS01000005_1_24 or QLTS01000005_1_8 or QLTS01000007_1_14 or QLTS01000008_1_33.
- H+ [extracellular space] + Fe2+ [extracellular space] <-> H+ [cytosol] + Fe2+ [cytosol]. Transport of Fe2+, no gene assigned.
- Fe2+ + Sirohydrochlorin -> 2 H+ + Siroheme in the cytosol. S-Adenosyl-L-methionine:uroporphyrin-III C-methyltransferase (EC 4.99.1.4), no gene assigned.
- Phosphoenolpyruvate [cytosol] + D-Fructose [extracellular space] -> Pyruvate [cytosol] + D-fructose-1-phosphate [cytosol]. D-fructose transport via PEP:Pyr PTS, encoded by QLTS01000001_1_442 or QLTS01000002_1_130 or QLTS01000003_1_84.
- H+ [extracellular space] + GABA [extracellular space] <-> H+ [cytosol] + GABA [cytosol]. Proline-specific permease, encoded by QLTS01000002_1_97.
- H+ [extracellular space] + GABA [periplasm] <-> H+ [cytosol] + GABA [cytosol]. transport of 4-aminobutyrate [extraorganism-cytosol](secondary symport), encoded by QLTS01000002_1_97.
- H+ [extracellular space] + Glycine [extracellular space] <-> H+ [cytosol] + Glycine [cytosol]. glycine transport in/out via proton symport (EC 2.A.3.1.-), encoded by QLTS01000001_1_243 or QLTS01000003_1_35 or QLTS01000009_1_50.
- Na+ [extracellular space] + Glycine [extracellular space] <-> Glycine [cytosol] + Na+ [cytosol]. glycine transport in via sodium symport (periplasm), encoded by QLTS01000001_1_243 or QLTS01000003_1_35 or QLTS01000009_1_50.
- H2O + O2 + Glycine -> H2O2 + Glyoxalate + NH3 in the cytosol. glycine:oxygen oxidoreductase (deaminating) (EC 1.4.3.3, 1.4.3.19), no gene assigned.
- H+ [extracellular space] + L-Inositol [extracellular space] <-> H+ [cytosol] + L-Inositol [cytosol]. Myo-inositol transporter 1, encoded by QLTS01000001_1_442 or QLTS01000001_1_443 or QLTS01000002_1_130.
- Na+ [extracellular space] + L-Inositol [extracellular space] <-> Na+ [cytosol] + L-Inositol [cytosol]. Na+/myo-inositol symporter (periplasm), encoded by QLTS01000001_1_442 or QLTS01000001_1_443 or QLTS01000002_1_130.
- H+ [cytosol] + K+ [extracellular space] <-> H+ [extracellular space] + K+ [cytosol]. potassium irreversible transport via proton symporter (EC 2.A.37.-.-), encoded by QLTS01000011_1_2 or QLTS01000011_1_3 or QLTS01000011_1_4.
- H2O [cytosol] + ATP [cytosol] + Na+ [cytosol] -> Phosphate [cytosol] + H+ [cytosol] + ADP [cytosol] + Na+ [extracellular space]. Na(+)-transporting ATPase (EC 3.6.3.7, 7.2.2.1, 7.2.2.3), encoded by QLTS01000001_1_753 or QLTS01000002_1_109 or QLTS01000003_1_111 or QLTS01000003_1_112 or QLTS01000003_1_114 or QLTS01000004_1_100 or QLTS01000004_1_11 or QLTS01000005_1_89 or QLTS01000005_1_91 or QLTS01000007_1_82 or QLTS01000008_1_95 or QLTS01000014_1_13 or QLTS01000018_1_3 or QLTS01000020_1_1.
- H2O [cytosol] + ATP [cytosol] + PPi [extracellular space] -> PPi [cytosol] + Phosphate [cytosol] + H+ [cytosol] + ADP [cytosol]. diphosphate transport in via ABC system, encoded by QLTS01000004_1_11.
- H+ [extracellular space] + L-Rhamnose [extracellular space] <-> H+ [cytosol] + L-Rhamnose [cytosol]. L-rhamnose transport via proton symport, encoded by QLTS01000005_1_26.
- H+ [extracellular space] + Xanthosine [extracellular space] <-> H+ [cytosol] + Xanthosine [cytosol]. Xanthosine transport via proton symport, encoded by QLTS01000001_1_442 or QLTS01000002_1_130.
- H+ [extracellular space] + Butyrate [extracellular space] <-> H+ [cytosol] + Butyrate [cytosol]. Butyrate transport via proton symport, reversible, encoded by QLTS01000001_1_398.
- H+ [extracellular space] + L-Fucose [extracellular space] <-> H+ [cytosol] + L-Fucose [cytosol]. L-fucose transport via proton symport, encoded by QLTS01000001_1_442 or QLTS01000002_1_130.
- H2O [cytosol] + ATP [cytosol] + L-Alanine [extracellular space] -> Phosphate [cytosol] + H+ [cytosol] + ADP [cytosol] + L-Alanine [cytosol]. L-alanine transport via ABC system (periplasm) (EC 3.6.3.22), encoded by QLTS01000001_1_372 or QLTS01000001_1_604 or QLTS01000002_1_145 or QLTS01000003_1_149 or QLTS01000003_1_150 or QLTS01000003_1_151 or QLTS01000006_1_58 or QLTS01000013_1_10 or QLTS01000013_1_8.
- Phosphoenolpyruvate [cytosol] + D-Fructose [extracellular space] -> Pyruvate [cytosol] + D-fructose-6-phosphate [cytosol]. Fructose transport via PEP:Pyr PTS (f6p generating) (periplasm), encoded by QLTS01000001_1_442 or QLTS01000002_1_130 or QLTS01000003_1_84.
- H+ [extracellular space] + D-Galactonate [extracellular space] <-> H+ [cytosol] + D-Galactonate [cytosol]. D-galactonate transport via proton symport (periplasm), encoded by QLTS01000001_1_420.
- H2O [cytosol] + ATP [cytosol] + Hg2+ [cytosol] -> Phosphate [cytosol] + H+ [cytosol] + ADP [cytosol] + Hg2+ [extracellular space]. Mercury (Hg+2) ABC transporter (periplasm), encoded by QLTS01000001_1_549 or QLTS01000005_1_24.
- H2O [cytosol] + ATP [cytosol] + K+ [extracellular space] -> Phosphate [cytosol] + H+ [cytosol] + ADP [cytosol] + K+ [cytosol]. K(+)-importing ATPase (EC 3.6.3.10, 3.6.3.12, 7.2.2.d), encoded by QLTS01000001_1_492 or QLTS01000001_1_496 or QLTS01000002_1_109 or QLTS01000012_1_41 or QLTS01000012_1_42 or QLTS01000014_1_13.
- H2O [cytosol] + ATP [cytosol] + Maltotetraose [extracellular space] -> Phosphate [cytosol] + H+ [cytosol] + ADP [cytosol] + Maltotetraose [cytosol]. maltotetraose transport via ABC system (periplasm) (EC 3.6.3.18, 7.5.2.1), encoded by QLTS01000001_1_331 or QLTS01000001_1_656 or QLTS01000003_1_84 or QLTS01000006_1_47.
- H2O [cytosol] + ATP [cytosol] + Mg [extracellular space] -> Phosphate [cytosol] + H+ [cytosol] + ADP [cytosol] + Mg [cytosol]. Mg2+-importing ATPase (EC 3.6.3.2, 7.2.2.m), encoded by QLTS01000002_1_109 or QLTS01000014_1_13.
- Maltose [extracellular space] + H+ [extracellular space] <-> H+ [cytosol] + Maltose [cytosol]. maltose transport in via proton symport, encoded by QLTS01000001_1_331 or QLTS01000001_1_656 or QLTS01000003_1_84 or QLTS01000006_1_47.
- H+ [extracellular space] + D-Fructose [extracellular space] <-> H+ [cytosol] + D-Fructose [cytosol]. D-fructose transport in via proton symport, encoded by QLTS01000001_1_442 or QLTS01000002_1_130 or QLTS01000003_1_84.
- NAD + Sorbitol <-> H+ + NADH + D-Fructose in the cytosol. D-Glucitol:NAD+ 2-oxidoreductase (EC 1.1.1.14), no gene assigned.
- H2O [cytosol] + ATP [cytosol] + Pb [cytosol] -> Phosphate [cytosol] + H+ [cytosol] + ADP [cytosol] + Pb [extracellular space]. Lead (Pb+2) ABC transporter, encoded by QLTS01000001_1_549 or QLTS01000005_1_24.
- H2O [cytosol] + ATP [cytosol] + K+ [extracellular space] -> Phosphate [cytosol] + ADP [cytosol] + H+ [extracellular space] + K+ [cytosol]. H+/K+ gastric/non-gastric P-ATPase and ABC ATPase, encoded by QLTS01000001_1_492 or QLTS01000001_1_496 or QLTS01000002_1_109 or QLTS01000012_1_41 or QLTS01000012_1_42 or QLTS01000014_1_13.
- H2O [cytosol] + ATP [cytosol] + Na+ [cytosol] + K+ [extracellular space] -> Phosphate [cytosol] + H+ [cytosol] + ADP [cytosol] + Na+ [extracellular space] + K+ [cytosol]. Na+/K+-exchanging ATPase, encoded by QLTS01000001_1_492 or QLTS01000001_1_496 or QLTS01000002_1_109 or QLTS01000012_1_41 or QLTS01000012_1_42 or QLTS01000014_1_13.
- Na+ [extracellular space] + K+ [cytosol] <-> Na+ [cytosol] + K+ [extracellular space]. potassium sodium antiporter, encoded by QLTS01000011_1_2 or QLTS01000011_1_3 or QLTS01000011_1_4.
- H2O [cytosol] + ATP [cytosol] + D-Arabinose [extracellular space] -> Phosphate [cytosol] + H+ [cytosol] + ADP [cytosol] + D-Arabinose [cytosol]. L-arabinose transport via ABC system, encoded by QLTS01000001_1_442 or QLTS01000001_1_656 or QLTS01000003_1_84.
- H+ [extracellular space] + D-Arabinose [extracellular space] <-> H+ [cytosol] + D-Arabinose [cytosol]. D-Arabinose transport via proton symport, encoded by QLTS01000002_1_143.
- CoA [extracellular space] <-> CoA [cytosol]. CoA transporter, no gene assigned.
- H2O [cytosol] + ATP [cytosol] + Glycine [extracellular space] -> Phosphate [cytosol] + H+ [cytosol] + ADP [cytosol] + Glycine [cytosol]. ATP phosphohydrolase (polar-amino-acid-importing) (EC 3.6.3.21), encoded by QLTS01000003_1_146 or QLTS01000004_1_19 or QLTS01000013_1_7.
- H2O [cytosol] + ATP [cytosol] + L-Serine [extracellular space] -> Phosphate [cytosol] + H+ [cytosol] + ADP [cytosol] + L-Serine [cytosol]. ATP phosphohydrolase (polar-amino-acid-importing) (EC 3.6.3.21), encoded by QLTS01000001_1_372 or QLTS01000001_1_604 or QLTS01000002_1_145 or QLTS01000003_1_147 or QLTS01000003_1_149 or QLTS01000003_1_150 or QLTS01000003_1_151 or QLTS01000006_1_58 or QLTS01000013_1_10 or QLTS01000013_1_8.
- H+ [extracellular space] + L-Serine [extracellular space] <-> H+ [cytosol] + L-Serine [cytosol]. SERt2 (EC 2.A.42.-.-), no gene assigned.
- H2O [cytosol] + ATP [cytosol] + Maltodextrin [extracellular space] -> Phosphate [cytosol] + H+ [cytosol] + ADP [cytosol] + Maltodextrin [cytosol]. rxn11140, encoded by QLTS01000001_1_331 or QLTS01000003_1_84 or QLTS01000006_1_47.
- PPi [cytosol] + 3 H+ [cytosol] -> 3 H+ [extracellular space] + PPi [extracellular space]. phosphate ABC transporter permease protein, encoded by QLTS01000004_1_11.
- H+ [extracellular space] + Fumarate [periplasm] <-> H+ [cytosol] + Fumarate [cytosol]. transport of fumarate [extraorganism-cytosol](secondary symport), encoded by QLTS01000001_1_263 or QLTS01000001_1_420.
- 2 H+ [extracellular space] + Fumarate [extracellular space] <-> 2 H+ [cytosol] + Fumarate [cytosol]. Transport of dicarboxylates, extracellular (EC 2.A.56.-.-), encoded by QLTS01000001_1_263 or QLTS01000001_1_420.
- Fumarate [cytosol] + H+ [extracellular space] -> H+ [cytosol] + Fumarate [extracellular space]. FUMt3, encoded by QLTS01000001_1_263 or QLTS01000001_1_420.
- H+ [extracellular space] + 4-Hydroxybenzoate [periplasm] <-> H+ [cytosol] + 4-Hydroxybenzoate [cytosol]. transport of p-hydroxybenzoate [extraorganism-cytosol](secondary symport), encoded by QLTS01000001_1_420.
- H+ [extracellular space] + 4-Hydroxybenzoate [extracellular space] <-> H+ [cytosol] + 4-Hydroxybenzoate [cytosol]. 4-Hydroxybenzoate transport via proton symport, encoded by QLTS01000001_1_420.
- ATP + CoA + 4-Hydroxybenzoate -> PPi + AMP + 4-Hydroxybenzoyl-CoA in the cytosol. 4-Hydroxybenzoate:CoA ligase (AMP-forming) (EC 6.2.1.27), no gene assigned.
- H+ [extracellular space] + Benzoate [extracellular space] <-> H+ [cytosol] + Benzoate [cytosol]. transport of benzoate [periplasm-cytosol](secondary symport) irreversible, encoded by QLTS01000001_1_420.
- H+ [extracellular space] + Taurine [extracellular space] <-> H+ [cytosol] + Taurine [cytosol]. Taurine transport via proton symport, encoded by QLTS01000001_1_420.
- 2 H+ [extracellular space] + Itaconate [extracellular space] <-> 2 H+ [cytosol] + Itaconate [cytosol]. Itaconate transport via proton symport, encoded by QLTS01000001_1_420 or QLTS01000002_1_184.
- Agmatine [cytosol] + 2 H+ [extracellular space] -> 2 H+ [cytosol] + Agmatine [extracellular space]. Agmatine transport via proton antiport, encoded by QLTS01000002_1_44.
- H+ [extracellular space] + CELB [extracellular space] <-> H+ [cytosol] + CELB [cytosol]. Cellobiose transport via proton symport, encoded by QLTS01000001_1_331 or QLTS01000006_1_47.
- NAD [extracellular space] <-> NAD [cytosol]. NAD transport, nuclear through pores, encoded by QLTS01000001_1_492.
- H+ [cytosol] + NADH [cytosol] + 2 Na+ [cytosol] + Ubiquinone-8 [cytosol] -> NAD [cytosol] + 2 Na+ [extracellular space] + Ubiquinol-8 [cytosol]. NADH-Ubiquinone Oxidoreductase (Na+ translocating), encoded by QLTS01000001_1_243 or QLTS01000001_1_420 or QLTS01000001_1_486 or QLTS01000001_1_52 or QLTS01000002_1_154 or QLTS01000002_1_25 or QLTS01000002_1_91 or QLTS01000002_1_97 or QLTS01000003_1_105 or QLTS01000003_1_35 or QLTS01000003_1_37 or QLTS01000009_1_50 or QLTS01000011_1_3 or QLTS01000011_1_4 or QLTS01000015_1_17.
- H2O [cytosol] + ATP [cytosol] + GABA [extracellular space] -> Phosphate [cytosol] + H+ [cytosol] + ADP [cytosol] + GABA [cytosol]. 4-Aminobutyrate transport via ABC system, encoded by QLTS01000001_1_331 or QLTS01000003_1_84 or QLTS01000006_1_47.
- H+ [extracellular space] + L-Ascorbate [extracellular space] <-> H+ [cytosol] + L-Ascorbate [cytosol]. ascorbate transport in via proton symport, encoded by QLTS01000004_1_2.
- H2O [cytosol] + ATP [cytosol] + D-Mannose [extracellular space] -> Phosphate [cytosol] + H+ [cytosol] + ADP [cytosol] + D-Mannose [cytosol]. D-mannose transport via ABC system, encoded by QLTS01000001_1_331 or QLTS01000003_1_84 or QLTS01000006_1_47.
- H2O [cytosol] + ATP [cytosol] + D-Mannitol [extracellular space] -> Phosphate [cytosol] + H+ [cytosol] + ADP [cytosol] + D-Mannitol [cytosol]. D-mannitol transport via ABC system, encoded by QLTS01000001_1_331 or QLTS01000003_1_84 or QLTS01000006_1_47.
- H+ [cytosol] + Deoxycholate [cytosol] <-> H+ [extracellular space] + Deoxycholate [extracellular space]. Deoxycholate transporter, encoded by QLTS01000001_1_228 or QLTS01000001_1_645 or QLTS01000002_1_154.
- H2O [cytosol] + ATP [cytosol] + Folate [extracellular space] -> Phosphate [cytosol] + H+ [cytosol] + ADP [cytosol] + Folate [cytosol]. folate ABC transporter, encoded by QLTS01000001_1_558 or QLTS01000001_1_559.
- 2 H+ + 2 NADH + Folate -> 2 NAD + Tetrahydrofolate in the cytosol. 5,6,7,8-Tetrahydrofolate:NAD+ oxidoreductase (EC 1.5.1.3), no gene assigned.
- NAD + Tetrahydrofolate <-> H+ + NADH + Dihydrofolate in the cytosol. 5,6,7,8-Tetrahydrofolate:NAD+ oxidoreductase (EC 1.5.1.3), no gene assigned.
- NAD + Dihydrofolate <-> H+ + NADH + Folate in the cytosol. Dihydrofolate:NAD+ oxidoreductase (EC 1.5.1.3), no gene assigned.
- H2O [extracellular space] <-> H2O [cytosol]. H2Ot5, no gene assigned.
- CO2 [extracellular space] <-> CO2 [cytosol]. CO2 transporter via diffusion, no gene assigned.
- O2 [extracellular space] <-> O2 [cytosol]. O2 transport via diffusion, no gene assigned.
- H+ [extracellular space] + 5-Methylthio-D-ribose [extracellular space] <-> H+ [cytosol] + 5-Methylthio-D-ribose [cytosol]. 5-Methylthio-D-ribose transport in/out via proton symport, no gene assigned.
- H+ [extracellular space] + Propionate [extracellular space] <-> H+ [cytosol] + Propionate [cytosol]. propionate transp or t in via proton symp or t (EC 2.A.20.-.-), no gene assigned.
- Urea [extracellular space] <-> Urea [cytosol]. Urea transport via facilitate diffusion, no gene assigned.
- (R)-1,2-Propanediol [cytosol] <-> (R)-1,2-Propanediol [extracellular space]. (R)-Propane-1,2-diol transport via diffusion (extracellular to periplasm), no gene assigned.
- 1,2-Propanediol [cytosol] <-> 1,2-Propanediol [extracellular space]. (S)-Propane-1,2-diol transport via diffusion (extracellular to periplasm), no gene assigned.
- HCN [cytosol] <-> HCN [extracellular space]. Cyanide transport via diffusion (extracellular to periplasm), no gene assigned.
- DMSO [cytosol] <-> DMSO [extracellular space]. Dimethyl sulfoxide transport via diffusion (extracellular to periplasm), no gene assigned.
- Methyl sulfide [cytosol] <-> Methyl sulfide [extracellular space]. Dimethyl sulfide transport via diffusion (extracellular to periplasm), no gene assigned.
- Ethanol [cytosol] <-> Ethanol [extracellular space]. ethanol transport via diffusion (extracellular to periplasm), no gene assigned.
- D-Glyceraldehyde [cytosol] <-> D-Glyceraldehyde [extracellular space]. Glyceraldehyde transport via diffusion (extracellular to periplasm), no gene assigned.
- H2O2 [cytosol] <-> H2O2 [extracellular space]. hydrogen peroxide transport via diffusion (external), no gene assigned.
- H+ [cytosol] + H2S [cytosol] <-> H+ [extracellular space] + H2S [extracellular space]. h2s transport (periplasm), no gene assigned.
- H2 [cytosol] <-> H2 [extracellular space]. hydrogen transport via diffusion (extracellular to periplasm), no gene assigned.
- indol [cytosol] <-> indol [extracellular space]. Indole transport via diffusion (extracellular to periplasm), no gene assigned.
- Molybdate [cytosol] <-> Molybdate [extracellular space]. molybdate transport via diffusion (extracellular to periplasm), no gene assigned.
- Nitrous oxide [cytosol] <-> Nitrous oxide [extracellular space]. nitrious oxide transport via diffusion (extracellular to periplasm), no gene assigned.
- NO [cytosol] <-> NO [extracellular space]. nitric oxide transport via diffusion (extracellular to periplasm), no gene assigned.
- Propanal [cytosol] <-> Propanal [extracellular space]. propanal transport via diffusion (extracellular to periplasm), no gene assigned.
- (CH3)3NO [cytosol] <-> (CH3)3NO [extracellular space]. Trimethylamine N-oxide transport via diffusion (extracellular to periplasm), no gene assigned.
- MTTL [extracellular space] <-> MTTL [cytosol]. Methanethiol Transport, no gene assigned.
- Methane [extracellular space] <-> Methane [cytosol]. Methane Transport, no gene assigned.
- H+ [extracellular space] + CO [cytosol] <-> H+ [cytosol] + CO [extracellular space]. CO transporter via diffusion, no gene assigned.
- Methanol [extracellular space] <-> Methanol [cytosol]. Methanol diffusion, no gene assigned.
- NAD + Methanol <-> H+ + NADH + Formaldehyde in the cytosol. methanol:NAD+ oxidoreductase (EC 1.1.1.244), no gene assigned.
- Formaldehyde [cytosol] <-> Formaldehyde [extracellular space]. formaldehyde transport via diffusion (extracellular to periplasm), no gene assigned.
- N2 [extracellular space] <-> N2 [cytosol]. Nitrogen exchange, diffusion, no gene assigned.
- hn [extracellular space] <-> hn [cytosol]. Ex16, no gene assigned.
- n-Butanol [cytosol] <-> n-Butanol [extracellular space]. TrnRxn_cpd03662, no gene assigned.
- Acetone [cytosol] <-> Acetone [extracellular space]. Acetone diffusion, no gene assigned.
- 1,3-Propanediol [cytosol] <-> 1,3-Propanediol [extracellular space]. rxn90023_c0, no gene assigned.
- Skatole [extracellular space] <-> Skatole [cytosol]. skatole diffusion, no gene assigned.
- H+ + H2CO3 <-> H2O + CO2 in the cytosol. carbonate hydro-lyase (carbon-dioxide-forming) (EC 4.2.1.1), no gene assigned.
- PRPP + Adenine -> PPi + H+ + AMP in the cytosol. AMP:diphosphate phospho-D-ribosyltransferase (EC 2.4.2.8), no gene assigned.
- NAD + CoA + 4MOP -> CO2 + NADH + Isovaleryl-CoA in the cytosol. 4-methyl-2-oxopentanoate:NAD+ oxidoreductase (CoA-mehtylpropanoylating) (EC 1.2.1.25), no gene assigned.
- 17 H+ + 12 NADPH + 6 Malonyl-CoA + Isovaleryl-CoA -> 5 H2O + 6 CO2 + 12 NADP + 7 CoA + fa11 in the cytosol. b-ketoacyl synthetase (Iso-C17:0), no gene assigned.
- H+ + ATP + dTMP <-> ADP + dTDP in the cytosol. ATP:dTMP phosphotransferase (EC 2.7.4.12, 2.7.4.13, 2.7.4.9), no gene assigned.
- H+ + ATP + dUMP <-> ADP + dUDP in the cytosol. ATP:dUMP phosphotransferase (EC 2.7.4.12, 2.7.4.13, 2.7.4.9), no gene assigned.
- Glucose-1-phosphate + TTP <-> PPi + dTDPglucose in the cytosol. dTTP:alpha-D-glucose-1-phosphate thymidylyltransferase (EC 2.7.7.24), no gene assigned.
- ATP + Phosphopantetheine <-> PPi + Dephospho-CoA in the cytosol. ATP:pantetheine-4'-phosphate adenylyltransferase (EC 2.7.7.3), no gene assigned.
- ATP + Dephospho-CoA -> H+ + ADP + CoA in the cytosol. ATP:dephospho-CoA 3'-phosphotransferase (EC 2.7.1.24), no gene assigned.
- NAD + CoA + 3MOP -> CO2 + NADH + 2-Methylbutyryl-CoA in the cytosol. (S)-3-methyl-2-oxopentanoate:NAD+ 2-oxidoreductase (CoA-methylbutanoylating) (EC 1.2.1.25), no gene assigned.
- 17 H+ + 12 NADPH + 6 Malonyl-CoA + 2-Methylbutyryl-CoA -> 5 H2O + 6 CO2 + 12 NADP + 7 CoA + fa12 in the cytosol. b-ketoacyl synthetase (Anteiso-C17:0), no gene assigned.
- Succinylbenzoyl-CoA -> CoA + 1-4-Dihydroxy-2-naphthoate in the cytosol. O-Succinylbenzoyl-CoA 1,4-dihydroxy-2-naphthoate-lyase (EC 4.1.3.36), no gene assigned.
- 1-4-Dihydroxy-2-naphthoate + Farnesylfarnesylgeraniol -> PPi + CO2 + 2-Demethylmenaquinol 8 in the cytosol. 1,4-dihydroxy-2-naphthoate octaprenyltransferase (EC 2.5.1.74), no gene assigned.
- H2O + alpha-Ribazole 5'-phosphate -> Phosphate + alpha-Ribazole in the cytosol. alpha-ribazole 5-phosphate phosphatase (EC 3.1.3.73), no gene assigned.
- Sedoheptulose7-phosphate <-> D-Glycero-D-manno-heptose7-phosphate in the cytosol. D-glycero-beta-D-manno-heptose-7-phosphate aldose-ketose-isomerase (EC 5.3.1.28), no gene assigned.
- H2O + D-Glycero-D-manno-heptose1-7-bisphosphate -> Phosphate + D-Glycero-D-manno-heptose1-phosphate in the cytosol. D-glycero-beta-D-manno-heptose 1,7-bisphosphate 7-phosphohydrolase (EC 3.1.3.82), no gene assigned.
- Riboflavin [extracellular space] <-> Riboflavin [cytosol]. Riboflavin permease, no gene assigned.
- H+ [extracellular space] + L-Tyrosine [extracellular space] <-> H+ [cytosol] + L-Tyrosine [cytosol]. TYRt6 (EC 2.A.3.1.-), no gene assigned.
- H+ [extracellular space] + Adenosine [extracellular space] <-> H+ [cytosol] + Adenosine [cytosol]. ADNt2r, no gene assigned.
- H+ [extracellular space] + Chorismate [extracellular space] <-> H+ [cytosol] + Chorismate [cytosol]. chorismate transport in/out via proton symport, no gene assigned.